314723.4 (emmamglass/PATHGENN): Glycerophospholipid metabolism
Organism: Borrelia hermsii DAH
15 reactions and 7 genes.
The model file names no subsystems; reactions are grouped by the subsystem or pathway that their identifiers have in BiGG, VMH, KEGG or MetaCyc, so a group may be only a fragment of its pathway.
The model names genes by KEGG entries, such as bhi:L283_01185. These are probably homologs, not this organism's own genes.

reaction | equation | compartment | EC | gene rule | PMID
rxn29959_c: Glycerophosphodiester phosphodiesterase (Glycerophosphoethanolamine) | Glycerophosphoethanolamine + H2O -> Glycerol-3-phosphate + Aminoethanol + H+ | cytosol | 3.1.4.2, 3.1.4.46 | bhi:L283_01185 | -
rxn37873_c: 1.1.1.8-RXN | NAD + Glycerol-3-phosphate <-> NADH + H+ + Glycerone-phosphate | cytosol | 1.1.1.8, 1.1.1.94 | bhr:BH0368 | -
rxn31786_c: Glycerol-3-Phosphate Dehydrogenase (Nad(P)+)-(Nadp) | NADP + Glycerol-3-phosphate <-> NADPH + H+ + Glycerone-phosphate | cytosol | 1.1.1.94 | bhr:BH0368 | -
rxn28327_c: RXN-6841 | FAD + Glycerol-3-phosphate <-> FADH2 + Glycerone-phosphate | cytosol | 1.1.5.3, 1.1.99.5 | bhr:BH0243 | -
rxn06045_c: CDPdiacylglycerol:sn-glycerol-3-phosphate 3-phosphatidyltransferase | Glycerol-3-phosphate + CDP-diacylglycerol <-> Phosphatidylglycerophosphate + CMP + H+ | cytosol | 2.7.8.5 | bhr:BH0721 | -
rxn33398_c: Sn-Glycero-3-Phosphocholine Glycerophosphohydrolase | Glycerophosphocholine + H2O -> H+ + Glycerol-3-phosphate + Choline | cytosol | 3.1.4.2, 3.1.4.46 | bhi:L283_01185 | -
rxn06971_c: CDP-diacylglycerol:choline O-phosphatidyltransferase | Choline + CDP-diacylglycerol <-> CMP + Lecithin + H+ | cytosol | 2.7.8.24 | bhr:BH0249 | -
rxn32753_c: S-Adenosyl-L-Methionine:Phosphatidyl-N-Dimethylethanolamine N-Methyltransferase | Phosphatidyl-N-dimethylethanolamine + S-Adenosyl-L-methionine <-> S-Adenosyl-homocysteine + H+ + Lecithin | cytosol | 2.1.1.71 | had:CDV25_04960 | -
rxn06091_c: S-Adenosyl-L-methionine:phosphatidylethanolamine N-methyltransferase | Phosphatidylethanolamine + S-Adenosyl-L-methionine <-> Phosphatidyl-N-methylethanolamine + S-Adenosyl-homocysteine + H+ | cytosol | 2.1.1.17 | had:CDV25_04960 | -
rxn33063_c: Phosphatidyl-N-Methylethanolamine N-Methyltransferase | S-Adenosyl-L-methionine + Phosphatidyl-N-methylethanolamine <-> S-Adenosyl-homocysteine + H+ + Phosphatidyl-N-dimethylethanolamine | cytosol | 2.1.1.71 | had:CDV25_04960 | -
rxn07255_c: rxn07255 | L-Serine + Lecithin <-> ps_BS + Choline | cytosol | - | - | -
rxn06090_c: Phsophatidyl-L-serine carboxy-lyase | H+ + ps_BS <-> CO2 + Phosphatidylethanolamine | cytosol | 4.1.1.65 | - | -
rxn06706_c: Acyl-Coa:1-Acyl-Sn-Glycero-3-Phosphoethanolamine O-Acyltransferase | CoA + Phosphatidylethanolamine <-> L-2-Lysophosphatidylethanolamine + Acyl-CoA | cytosol | 2.3.1.23 | - | -
rxn06043_c: CTP:phosphatidate cytidyltransferase | CTP + 1,2-diacyl-sn-glycerol 3-phosphate <-> PPi + CDP-diacylglycerol | cytosol | 2.7.7.41 | bhi:L283_00580 | -
rxn40163_c: 2,3-bis-(O-phytanyl)-sn-glycerol 1-phosphate:acceptor oxidoreductase | A + (2S)-2,3-bis{[(3R,7R,11R)-3,7,11,15-tetramethylhexadecyl]oxy}propyl phosphate <-> 2,3-Bis-O-(geranylgeranyl)glycerol 1-phosphate + AH2 | cytosol | 1.3.99.34 | - | -

Genes: bhr:BH0249, bhi:L283_01185, bhr:BH0368, had:CDV25_04960, bhr:BH0243, bhr:BH0721, bhi:L283_00580